draft (petemeng/metagenomics-best-practices): Oxidative Phosphorylation
Organism: an organism or community that the file does not name
6 reactions and 7 genes.
The model file names no subsystems; reactions are grouped by the subsystem or pathway that their identifiers have in BiGG, VMH, KEGG or MetaCyc, so a group may be only a fragment of its pathway.

reaction | equation | compartment | EC | gene rule | PMID
Hydrogenase (ubiquinone-8: 2 protons) (periplasm) | Hydrogen [cytosol] + 2 H+ [cytosol] + Ubiquinone-8 [cytosol] -> 2 H+ [periplasm] + Ubiquinol-8 [cytosol] | several | - | (SGB_010__k141_30050_101 and SGB_010__k141_7626_214) or (SGB_010__k141_30050_101 and SGB_010__k141_34457_24 and SGB_010__k141_7626_214) | -
Nitrate reductase (Ubiquinol-8) (periplasm) | 2 H+ [cytosol] + Nitrate [cytosol] + Ubiquinol-8 [cytosol] -> H2O [cytosol] + 2 H+ [periplasm] + Nitrite [cytosol] + Ubiquinone-8 [cytosol] | several | - | - | -
Nitrite Reductase (NADH) | 5 H+ + 3 Nicotinamide adenine dinucleotide - reduced + Nitrite -> 2 H2O + 3 Nicotinamide adenine dinucleotide + Ammonium | cytosol | 1.7.1.15, 1.7.1.4 | SGB_010__k141_7626_250 | -
Nitrate reductase (Menaquinol-8) (periplasm) | 2 H+ [cytosol] + Menaquinol 8 [cytosol] + Nitrate [cytosol] -> H2O [cytosol] + 2 H+ [periplasm] + Menaquinone 8 [cytosol] + Nitrite [cytosol] | several | - | - | -
Succinate dehydrogenase (irreversible) | Ubiquinone-8 + Succinate -> Fumarate + Ubiquinol-8 | cytosol | - | SGB_010__k141_53511_17 | -
Thioredoxin reductase (NADPH) | H+ + Nicotinamide adenine dinucleotide phosphate - reduced + Oxidized thioredoxin -> Nicotinamide adenine dinucleotide phosphate + Reduced thioredoxin | cytosol | 1.6.4.5, 1.8.1.9 | SGB_010__k141_19177_181 or SGB_010__k141_26265_4 | -

Genes: SGB_010__k141_30050_101, SGB_010__k141_7626_214, SGB_010__k141_34457_24, SGB_010__k141_7626_250, SGB_010__k141_53511_17, SGB_010__k141_19177_181, SGB_010__k141_26265_4